Oxidative Phosphorylation in Parasphaerochaeta coccoides DSM 17374
Subsystem of KBase model GCF_000208385.1, a genome-scale metabolic model of Parasphaerochaeta coccoides DSM 17374. It holds 4 reactions and 5 genes.
The model file names no subsystems; reactions are grouped by the subsystem or pathway that their identifiers have in BiGG, VMH, KEGG or MetaCyc, so a group may be only a fragment of its pathway.

- FADH2 + Ubiquinone-8 → FAD + H+ + Ubiquinol-8 in the cytosol. succinate dehyrdogenase, encoded by SPICO_RS08020.
- NADH [cytosol] + NADP [cytosol] + 2 H+ [extracellular space] ⇌ NAD [cytosol] + NADPH [cytosol] + 2 H+ [cytosol]. NAD(P) transhydrogenase (EC 1.6.1.1), encoded by SPICO_RS07670 and SPICO_RS07665 and SPICO_RS07675.
- L-Lactate + Ubiquinone-8 → Pyruvate + Ubiquinol-8 in the cytosol. lactate oxidation (EC 1.1.2.3), encoded by SPICO_RS08380.
- L-Lactate + Menaquinone 8 → Pyruvate + Menaquinol 8 in the cytosol. L-Lactate dehydrogenase (menaquinone) (EC 1.1.2.3), encoded by SPICO_RS08380.

Genes: SPICO_RS08020, SPICO_RS07670, SPICO_RS07665, SPICO_RS07675, SPICO_RS08380